e_coli_core_UB_50 (brsynth/AMN_refactor): Pentose phosphate pathway
Organism: Escherichia coli str. K-12 substr. MG1655
12 reactions and 9 genes.
The model file names no subsystems; reactions are grouped by the subsystem or pathway that their identifiers have in BiGG, VMH, KEGG or MetaCyc, so a group may be only a fragment of its pathway.

- D-Glucose 6-phosphate + NADP+ → 6-phospho-D-glucono-1,5-lactone + H+ + NADPH in the cytosol. Glucose 6-phosphate dehydrogenase (EC 1.1.1.363, 1.1.1.49), encoded by zwf [b1852]. Rhea 15842, 15843; KEGG R00835; MetaNetX MNXR99907.
- 6-phospho-D-glucono-1,5-lactone + H2O → 6-Phospho-D-gluconate + H+ in the cytosol. 6-phosphogluconolactonase (EC 3.1.1.31), encoded by pgl [b0767]. Rhea 12559, 12556; KEGG R02035; MetaNetX MNXR102539.
- 6-Phospho-D-gluconate + NADP+ → CO2 + NADPH + D-Ribulose 5-phosphate in the cytosol. Phosphogluconate dehydrogenase (EC 1.1.1.44, 1.1.1.351), encoded by gnd [b2029]. Rhea 10116, 10117; KEGG R01528; MetaNetX MNXR100389.
- D-Ribulose 5-phosphate → D-Xylulose 5-phosphate in the cytosol. Ribulose 5-phosphate 3-epimerase (EC 5.1.3.1), encoded by rpe [b3386] or sgcE [b4301]. Rhea 13677, 13680; KEGG R01529; MetaNetX MNXR104083.
- Alpha-D-Ribose 5-phosphate + D-Xylulose 5-phosphate → Glyceraldehyde 3-phosphate + Sedoheptulose 7-phosphate in the cytosol. Transketolase (EC 2.2.1.1), encoded by tktA [b2935] or tktB [b2465]. MetaNetX MNXR104868.
- Glyceraldehyde 3-phosphate + Sedoheptulose 7-phosphate → D-Erythrose 4-phosphate + D-Fructose 6-phosphate in the cytosol. Transaldolase (EC 2.2.1.2), encoded by talA [b2464] or talB [b0008]. Rhea 17056, 17055; KEGG R01827; MetaNetX MNXR104715.
- D-Erythrose 4-phosphate + D-Xylulose 5-phosphate → D-Fructose 6-phosphate + Glyceraldehyde 3-phosphate in the cytosol. Transketolase (EC 2.2.1.1), encoded by tktA [b2935] or tktB [b2465]. Rhea 27627, 27628; KEGG R01830; MetaNetX MNXR104869.
- D-Erythrose 4-phosphate + D-Fructose 6-phosphate → Glyceraldehyde 3-phosphate + Sedoheptulose 7-phosphate in the cytosol. Transaldolase (EC 2.2.1.2), no gene assigned.
- Glyceraldehyde 3-phosphate + Sedoheptulose 7-phosphate → Alpha-D-Ribose 5-phosphate + D-Xylulose 5-phosphate in the cytosol. Transketolase (EC 2.2.1.1), no gene assigned.
- D-Xylulose 5-phosphate → D-Ribulose 5-phosphate in the cytosol. Ribulose 5-phosphate 3-epimerase (EC 5.1.3.1), no gene assigned.
- D-Ribulose 5-phosphate → Alpha-D-Ribose 5-phosphate in the cytosol. Ribose-5-phosphate isomerase (EC 5.3.1.6), no gene assigned.
- D-Fructose 6-phosphate + Glyceraldehyde 3-phosphate → D-Erythrose 4-phosphate + D-Xylulose 5-phosphate in the cytosol. Transketolase (EC 2.2.1.1), no gene assigned.

Genes: pgl, rpe, sgcE, talA, talB, tktA, tktB, zwf, gnd